One subsystem of KBase model GCF_000022265.1, a genome-scale metabolic model of Geotalea daltonii FRC-32: 6 reactions and 9 genes.
The model file names no subsystems; reactions are grouped by the subsystem or pathway that their identifiers have in BiGG, VMH, KEGG or MetaCyc, so a group may be only a fragment of its pathway.

reaction | equation | compartment | EC | gene rule | PMID
dTTP:alpha-D-glucose-1-phosphate thymidylyltransferase | Glucose-1-phosphate + TTP <-> PPi + dTDPglucose | cytosol | 2.7.7.24 | GEOB_RS17310 | -
dTDPglucose 4,6-hydro-lyase | dTDPglucose -> H2O + dTDP-4-oxo-6-deoxy-D-glucose | cytosol | 4.2.1.46 | GEOB_RS10585 and GEOB_RS14500 and GEOB_RS09300 | -
dTDP-4-dehydro-6-deoxy-D-glucose 3,5-epimerase | dTDP-4-oxo-6-deoxy-D-glucose <-> dTDP-4-oxo-L-rhamnose | cytosol | 5.1.3.13 | GEOB_RS17305 | -
dTDP-6-deoxy-L-mannose:NADP+ 4-oxidoreductase | NADP + dTDP-rhamnose <-> NADPH + H+ + dTDP-4-oxo-L-rhamnose | cytosol | 1.1.1.133 | GEOB_RS09305 and GEOB_RS03295 | -
1D-myo-Inositol 3-phosphate phosphohydrolase | H2O + Inositol 3-phosphate -> Phosphate + L-Inositol | cytosol | 3.1.3.25 | GEOB_RS09055 | -
ATP:D-glucose 6-phosphotransferase | ATP + D-Glucose <-> ADP + H+ + D-glucose-6-phosphate | cytosol | 2.7.1.1, 2.7.1.2 | GEOB_RS14280 | -

Genes: GEOB_RS17305, GEOB_RS10585, GEOB_RS14500, GEOB_RS09300, GEOB_RS17310, GEOB_RS09055, GEOB_RS14280, GEOB_RS09305, GEOB_RS03295

Subsystem: Streptomycin biosynthesis